Fatty Acid Degradation in an organism or community that the file does not name
Subsystem of bin24.mdl (vicru93/Community-scale-metabolic-modelling-in-AD), a genome-scale metabolic model of an organism or community that the file does not name. It holds 11 reactions and 6 genes.
The model file names no subsystems; reactions are grouped by the subsystem or pathway that their identifiers have in BiGG, VMH, KEGG or MetaCyc, so a group may be only a fragment of its pathway.

- FAD + H+ + Lauroyl-CoA ⇌ FADH2 + (2E)-Dodecenoyl-CoA in the cytosol. Lauroyl-CoA:(acceptor) 2,3-oxidoreductase (EC 1.3.99.3, 1.3.99.13, 1.3.99.-, 1.3.3.6), encoded by Veillonellaceae_bacterium.CDS.877 or (Veillonellaceae_bacterium.CDS.960_mRNA and Veillonellaceae_bacterium.CDS.960). Rhea 31042; KEGG R03857; MetaNetX MNXR95299.
- FAD + H+ + Decanoyl-CoA ⇌ FADH2 + (2E)-Decenoyl-CoA in the cytosol. Decanoyl-CoA:(acceptor) 2,3-oxidoreductase (EC 1.3.99.3, 1.3.99.13, 1.3.99.-, 1.3.3.6), encoded by Veillonellaceae_bacterium.CDS.877 or (Veillonellaceae_bacterium.CDS.960_mRNA and Veillonellaceae_bacterium.CDS.960). Rhea 28357; KEGG R04754; MetaNetX MNXR109095.
- FAD + H+ + Glutaryl-CoA → CO2 + Crotonyl-CoA + FADH2 in the cytosol. Glutaryl-CoA:(acceptor) 2,3-oxidoreductase (decarboxylating) (EC 1.3.99.7), encoded by Veillonellaceae_bacterium.CDS.960_mRNA and Veillonellaceae_bacterium.CDS.960. Rhea 30850, 13392; KEGG R02487; MetaNetX MNXR100293.
- Crotonyl-CoA + FADH2 → FAD + H+ + Butyryl-CoA in the cytosol. Butanoyl-CoA:oxygen 2-oxidoreductase (EC 1.3.99.-, 1.3.8.1, 1.3.99.2, 1.3.99.3, 1.3.3.6), encoded by Veillonellaceae_bacterium.CDS.877 or (Veillonellaceae_bacterium.CDS.960_mRNA and Veillonellaceae_bacterium.CDS.960) or (Veillonellaceae_bacterium.CDS.2233_mRNA and Veillonellaceae_bacterium.CDS.2233). Rhea 24007, 24006; KEGG R01175; MetaNetX MNXR95302.
- FAD + H+ + Palmitoyl-CoA ⇌ FADH2 + (2E)-Hexadecenoyl-CoA in the cytosol. Palmitoyl-CoA:oxygen 2-oxidoreductase (EC 1.3.99.-, 1.3.8.9, 1.3.99.13, 1.3.99.3, 1.3.3.6), encoded by Veillonellaceae_bacterium.CDS.877 or (Veillonellaceae_bacterium.CDS.960_mRNA and Veillonellaceae_bacterium.CDS.960). Rhea 30750; KEGG R01279; MetaNetX MNXR95301.
- FAD + H+ + Hexanoyl-CoA ⇌ FADH2 + (2E)-Hexenoyl-CoA in the cytosol. Hexanoyl-CoA:(acceptor) 2,3-oxidoreductase (EC 1.3.99.-, 1.3.8.1, 1.3.99.13, 1.3.99.3, 1.3.3.6), encoded by Veillonellaceae_bacterium.CDS.877 or (Veillonellaceae_bacterium.CDS.960_mRNA and Veillonellaceae_bacterium.CDS.960). Rhea 31210; KEGG R04751; MetaNetX MNXR109093.
- 2 Acetyl-CoA → CoA + Acetoacetyl-CoA in the cytosol. Acetyl-CoA:acetyl-CoA C-acetyltransferase (EC 2.3.1.9), no gene assigned. Rhea 21039; KEGG R00238; MetaNetX MNXR95194.
- FAD + H+ + Octanoyl-CoA ⇌ FADH2 + (2E)-Octenoyl-CoA in the cytosol. Octanoyl-CoA:oxygen 2-oxidoreductase (EC 1.3.99.3, 1.3.99.13, 1.3.99.-, 1.3.3.6), encoded by Veillonellaceae_bacterium.CDS.877 or (Veillonellaceae_bacterium.CDS.960_mRNA and Veillonellaceae_bacterium.CDS.960). Rhea 30946; KEGG R03777; MetaNetX MNXR95304.
- NADH + H+ + (2E)-Octenoyl-CoA → NAD + Octanoyl-CoA in the cytosol. acyl-CoA dehydrogenase (octanoyl-CoA), encoded by Veillonellaceae_bacterium.CDS.877_mRNA and Veillonellaceae_bacterium.CDS.877. MetaNetX MNXR95310.
- NADH + H+ + (2E)-Tetradecenoyl-CoA → NAD + Myristoyl-CoA in the cytosol. acyl-CoA dehydrogenase (tetradecanoyl-CoA), encoded by Veillonellaceae_bacterium.CDS.877_mRNA and Veillonellaceae_bacterium.CDS.877. MetaNetX MNXR95315.
- FAD + H+ + Myristoyl-CoA ⇌ FADH2 + (2E)-Tetradecenoyl-CoA in the cytosol. Tetradecanoyl-CoA:(acceptor) 2,3-oxidoreductase (EC 1.3.99.3, 1.3.99.13, 1.3.99.-, 1.3.3.6), encoded by Veillonellaceae_bacterium.CDS.960_mRNA and Veillonellaceae_bacterium.CDS.960. Rhea 28361; KEGG R03990; MetaNetX MNXR95300.